Path2Models BMID000000141792: Polycyclic aromatic hydrocarbon degradation
Organism: Rhodococcus equi (strain 103S)
5 reactions and 7 genes.
The model assigns no subsystems; reactions are grouped by the KEGG pathway of their KEGG reaction, so a group may be only a fragment of its pathway. Arrows are two-way because the pipeline did not curate directions.

- 2 H(+) + 3-carboxy-cis,cis-muconate(3-) <=> 3,4-dihydroxybenzoate + dioxygen in the intracellular. Protocatechuate:oxygen 3,4-oxidoreductase (decyclizing) (EC 1.13.11.3), encoded by REQ_33560 or REQ_33570 or MetaCyc_GHKP_3244_MONOMER or MetaCyc_GHKP_3245_MONOMER. KEGG R01631.
- 2 H(+) + dioxygen + acene + 2 e(-) <=> Anthracene-9,10-dihydrodiol in the intracellular. R07687 (EC 1.14.-.-), encoded by REQ_13800 or REQ_30270. KEGG R07687.
- 1-phenanthrol + CH3-R <=> L-argininium(1+) + 1-methoxyphenanthrene in the intracellular. R05657 (EC 2.1.1.-), encoded by REQ_09820. KEGG R05657.
- CH3-R + 1-Hydroxy-6-methoxypyrene <=> 1,6-Dimethoxypyrene + L-argininium(1+) in the intracellular. R09180 (EC 2.1.1.-), encoded by REQ_09820. KEGG R09180.
- H(+) + S-adenosyl-L-homocysteine + 1-Methoxypyrene <=> S-adenosyl-L-methionine + 1-Hydroxypyrene in the intracellular. R09177 (EC 2.1.1.-), encoded by REQ_09820. KEGG R09177.

Genes: REQ_33560, REQ_33570, MetaCyc_GHKP_3244_MONOMER, MetaCyc_GHKP_3245_MONOMER, REQ_09820, REQ_13800, REQ_30270